RA10 (SystemsBioinformatics/pub-data): 3,8-divinyl-chlorophyllide a biosynthesis II (anaerobic)
Organism: Pseudomonas putida KT2440
3 reactions and 3 genes.

- 4 H+ + uroporphyrinogen-III -> 4 CO2 + coproporphyrinogen III in the system. uroporphyrinogen decarboxylase;uroporphyrinogen-III decarboxylase;uroporphyrinogen III decarboxylase (EC 4.1.1.37), encoded by PP_5074.
- coproporphyrinogen III + 2 S-adenosyl-L-methionine -> 2 CO2 + 2 5'-deoxyadenosine + 2 L-methionine + protoporphyrinogen IX in the system. coproporphyrinogen III dehydrogenase;coproporphyrinogen dehydrogenase (EC 1.3.98.3), encoded by PP_4264.
- ATP + Mg2+ + protoporphyrin IX + H2O -> ADP + Mg-protoporphyrin + 3 H+ + phosphate in the system. magnesium chelatase (EC 6.6.1.1), encoded by PP_3506.